One subsystem of bacc_sp_cf (Porthmeus/MeMoMe), a genome-scale metabolic model of an organism or community that the file does not name: 11 reactions.

Boundary reactions, extracellular space, leaves the system: Pyruvate; 2-Oxoglutarate; Fumarate; Succinate; L-Malate; Acetate; Propionate; Butyrate; Formate.

Boundary reactions, extracellular space, enters the system: L-Lactate.

Boundary reactions, extracellular space, closed by default: D-Lactate.

Subsystem: (96) Exchange Reaction- Organic acids